A KEGG organism pathway
Organism: Bison bison bison (American bison) (Eukaryotes > Animals > Mammals > Artiodactyla)
Projected from a reference pathway through KEGG orthologs, so not all of it need apply to this organism.

## Reaction sequence 1
Step 1: alpha-D-Glucose => alpha-D-Glucose 6-phosphate. ATP + alpha-D-Glucose <=> ADP + alpha-D-Glucose 6-phosphate (R01786, EC 2.7.1.1, 2.7.1.2). Catalysed by hexokinase: HK2 (104980872), HK3 (104993352), HKDC1 (104997458), HK1 (104997459); glucokinase: GCK (104980380). Alternatively: alpha-D-Glucose + ADP <=> alpha-D-Glucose 6-phosphate + AMP (R09085, EC 2.7.1.147). Catalysed by ADP-dependent glucokinase: ADPGK (104982062).
Step 2: alpha-D-Glucose 6-phosphate <=> D-Fructose 6-phosphate (R13199, EC 5.3.1.9). Catalysed by glucose-6-phosphate isomerase: GPI (104995211).
Step 3: D-Fructose 6-phosphate => D-Fructose 1,6-bisphosphate. ATP + D-Fructose 6-phosphate <=> ADP + D-Fructose 1,6-bisphosphate (R00756, EC 2.7.1.11). Catalysed by 6-phosphofructokinase 1: PFKL (104984928), PFKP (104986010), PFKM (104986825).
Step 4: D-Fructose 1,6-bisphosphate <=> Glycerone phosphate + D-Glyceraldehyde 3-phosphate (R01068, EC 4.1.2.13). Catalysed by fructose-bisphosphate aldolase, class I: ALDOA (104986632), ALDOB (104992078), ALDOC (105003954).
Step 5: Glycerone phosphate <=> D-Glyceraldehyde 3-phosphate. D-Glyceraldehyde 3-phosphate <=> Glycerone phosphate (R01015, EC 5.3.1.1). Catalysed by triosephosphate isomerase (TIM): TPI1 (104992173).
Step 6: D-Glyceraldehyde 3-phosphate <=> 3-Phospho-D-glyceroyl phosphate. D-Glyceraldehyde 3-phosphate + Orthophosphate + NAD+ <=> 3-Phospho-D-glyceroyl phosphate + NADH + H+ (R01061, EC 1.2.1.12). Catalysed by glyceraldehyde 3-phosphate dehydrogenase (phosphorylating): GAPDH (104992195), 105003797.
Step 7: 3-Phospho-D-glyceroyl phosphate <=> 3-Phospho-D-glycerate. ATP + 3-Phospho-D-glycerate <=> ADP + 3-Phospho-D-glyceroyl phosphate (R01512, EC 2.7.2.3). Catalysed by phosphoglycerate kinase: 104993537, PGK2 (105005155).
Step 8: 3-Phospho-D-glycerate <=> 2-Phospho-D-glycerate. 2-Phospho-D-glycerate <=> 3-Phospho-D-glycerate (R01518, EC 5.4.2.11). Catalysed by 2,3-bisphosphoglycerate-dependent phosphoglycerate mutase: PGAM1 (104983557), PGAM2 (104984273), 105003458.
Step 9: 2-Phospho-D-glycerate <=> Phosphoenolpyruvate. 2-Phospho-D-glycerate <=> Phosphoenolpyruvate + H2O (R00658, EC 4.2.1.11). Catalysed by enolase 1/2/3: ENO2 (104992171), ENO3 (104993968), ENO1 (104995875); enolase 4: ENO4 (105002585).
Step 10: Phosphoenolpyruvate => Pyruvate. ATP + Pyruvate <=> ADP + Phosphoenolpyruvate (R00200, EC 2.7.1.40). Catalysed by pyruvate kinase: PKM (104982069); pyruvate kinase isozymes R/L: PKLR (104987400).

## Reaction sequence 2
Step 1: beta-D-Glucose 6-phosphate => D-Glucono-1,5-lactone 6-phosphate. beta-D-Glucose 6-phosphate + NADP+ <=> D-Glucono-1,5-lactone 6-phosphate + NADPH + H+ (R02736, EC 1.1.1.363, 1.1.1.49). Catalysed by hexose-6-phosphate dehydrogenase: H6PD (104996060).
Step 2: D-Glucono-1,5-lactone 6-phosphate => 6-Phospho-D-gluconate. D-Glucono-1,5-lactone 6-phosphate + H2O <=> 6-Phospho-D-gluconate (R02035, EC 3.1.1.31). Catalysed by 6-phosphogluconolactonase: PGLS (104992676); hexose-6-phosphate dehydrogenase: H6PD.
Step 3: 6-Phospho-D-gluconate => D-Ribulose 5-phosphate. 6-Phospho-D-gluconate + NADP+ <=> D-Ribulose 5-phosphate + CO2 + NADPH + H+ (R01528, EC 1.1.1.44). Catalysed by 6-phosphogluconate dehydrogenase: PGD (104995855). Alternatively: 6-Phospho-D-gluconate + NAD+ <=> D-Ribulose 5-phosphate + CO2 + NADH + H+ (R10221, EC 1.1.1.343). Catalysed by 6-phosphogluconate dehydrogenase: PGD.
Step 4: D-Ribulose 5-phosphate <=> D-Xylulose 5-phosphate (R01529, EC 5.1.3.1). Catalysed by ribulose-phosphate 3-epimerase: RPE (105003722).
Step 5: From the product of step 3: D-Ribulose 5-phosphate <=> D-Ribose 5-phosphate. D-Ribose 5-phosphate <=> D-Ribulose 5-phosphate (R01056, EC 5.3.1.6). Catalysed by ribose 5-phosphate isomerase A: RPIA (104984400).
Step 6: D-Ribose 5-phosphate + D-Xylulose 5-phosphate <=> Sedoheptulose 7-phosphate + D-Glyceraldehyde 3-phosphate. Sedoheptulose 7-phosphate + D-Glyceraldehyde 3-phosphate <=> D-Ribose 5-phosphate + D-Xylulose 5-phosphate (R01641, EC 2.2.1.1). Catalysed by transketolase: TKT (104997116), TKTL2 (105001887).
Step 7: Sedoheptulose 7-phosphate + D-Glyceraldehyde 3-phosphate <=> D-Erythrose 4-phosphate + D-Fructose 6-phosphate (R08575, EC 2.2.1.2). Catalysed by transaldolase: TALDO1 (104992772).
Step 8: D-Erythrose 4-phosphate + D-Xylulose 5-phosphate <=> D-Fructose 6-phosphate + D-Glyceraldehyde 3-phosphate. D-Fructose 6-phosphate + D-Glyceraldehyde 3-phosphate <=> D-Erythrose 4-phosphate + D-Xylulose 5-phosphate (R01067, EC 2.2.1.1). Catalysed by transketolase: TKT, TKTL2.
Step 9: D-Fructose 6-phosphate <=> alpha-D-Glucose 6-phosphate. Reaction R13199 (GPI), as in step 2 of reaction sequence 1.
Step 10: alpha-D-Glucose 6-phosphate <=> beta-D-Glucose 6-phosphate (R02739, EC 5.3.1.9). Catalysed by glucose-6-phosphate isomerase: GPI.

## Reaction sequence 3
Step 1: Acetyl-CoA + Oxaloacetate <=> Citrate. Citrate + CoA <=> Acetyl-CoA + H2O + Oxaloacetate (R00351, EC 2.3.3.1). Catalysed by citrate synthase: CS (104988078).
Step 2: Citrate => Isocitrate. Citrate <=> cis-Aconitate + H2O (R01325, EC 4.2.1.3). Catalysed by aconitate hydratase: ACO2 (104981088), ACO1 (104988321). Then: Isocitrate <=> cis-Aconitate + H2O (R01900, EC 4.2.1.3). Catalysed by aconitate hydratase: ACO2, ACO1. Alternatively: Citrate <=> Isocitrate (R01324, EC 4.2.1.3). Catalysed by aconitate hydratase: ACO2, ACO1.
Step 3: Isocitrate => 2-Oxoglutarate. Isocitrate + NADP+ <=> Oxalosuccinate + NADPH + H+ (R01899, EC 1.1.1.42). Catalysed by isocitrate dehydrogenase: IDH2 (104989386), IDH1 (105003712). Then: Oxalosuccinate <=> 2-Oxoglutarate + CO2 (R00268, EC 1.1.1.42). Catalysed by isocitrate dehydrogenase: IDH2, IDH1. Alternatively: Isocitrate + NADP+ <=> 2-Oxoglutarate + CO2 + NADPH + H+ (R00267, EC 1.1.1.42). Catalysed by isocitrate dehydrogenase: IDH2, IDH1. Alternatively: Isocitrate + NAD+ <=> 2-Oxoglutarate + CO2 + NADH + H+ (R00709, EC 1.1.1.41). Catalysed by isocitrate dehydrogenase (NAD+): IDH3B (104986080), IDH3A (104990940), 105001606, 105002015.
Step 4: 2-Oxoglutarate + Enzyme N6-(lipoyl)lysine => [Dihydrolipoyllysine-residue succinyltransferase] S-succinyldihydrolipoyllysine. 2-Oxoglutarate + Thiamin diphosphate <=> 3-Carboxy-1-hydroxypropyl-ThPP + CO2 (R00621, EC 1.2.4.2). Catalysed by 2-oxoglutarate dehydrogenase E1 component: OGDH (104980371), OGDHL (104999016). Then: 3-Carboxy-1-hydroxypropyl-ThPP + Enzyme N6-(lipoyl)lysine <=> [Dihydrolipoyllysine-residue succinyltransferase] S-succinyldihydrolipoyllysine + Thiamin diphosphate (R03316, EC 1.2.4.2). Catalysed by 2-oxoglutarate dehydrogenase E1 component: OGDH, OGDHL. Alternatively: 2-Oxoglutarate + Enzyme N6-(lipoyl)lysine <=> [Dihydrolipoyllysine-residue succinyltransferase] S-succinyldihydrolipoyllysine + CO2 (R01700, EC 1.2.4.2). Catalysed by 2-oxoglutarate dehydrogenase E1 component: OGDH, OGDHL.
Step 5: [Dihydrolipoyllysine-residue succinyltransferase] S-succinyldihydrolipoyllysine => Succinyl-CoA + Enzyme N6-(dihydrolipoyl)lysine. Succinyl-CoA + Enzyme N6-(dihydrolipoyl)lysine <=> CoA + [Dihydrolipoyllysine-residue succinyltransferase] S-succinyldihydrolipoyllysine (R02570, EC 2.3.1.61). Catalysed by 2-oxoglutarate dehydrogenase E2 component (dihydrolipoamide succinyltransferase): DLST (105000066).
Step 6: Enzyme N6-(dihydrolipoyl)lysine => Enzyme N6-(lipoyl)lysine. Enzyme N6-(dihydrolipoyl)lysine + NAD+ <=> Enzyme N6-(lipoyl)lysine + NADH + H+ (R07618, EC 1.8.1.4). Catalysed by dihydrolipoyl dehydrogenase: DLD (104989711).
Step 7: Succinyl-CoA <=> Succinate. GTP + Succinate + CoA <=> GDP + Orthophosphate + Succinyl-CoA (R00432, EC 6.2.1.4). Catalysed by succinyl-CoA synthetase alpha subunit: SUCLG1 (105004544); succinyl-CoA synthetase beta subunit: SUCLA2 (104984366), SUCLG2 (104999089). Alternatively: ITP + Succinate + CoA <=> IDP + Orthophosphate + Succinyl-CoA (R00727, EC 6.2.1.4). Catalysed by succinyl-CoA synthetase alpha subunit: SUCLG1; succinyl-CoA synthetase beta subunit: SUCLA2, SUCLG2.
Step 8: Succinate <=> Fumarate. Quinone + Succinate <=> Hydroquinone + Fumarate (R02164, EC 1.3.5.1). Catalysed by succinate dehydrogenase (ubiquinone) flavoprotein subunit: SDHA (104982907); succinate dehydrogenase (ubiquinone) iron-sulfur subunit: 105002322; succinate dehydrogenase (ubiquinone) cytochrome b560 subunit: SDHC (104984077); succinate dehydrogenase (ubiquinone) membrane anchor subunit: SDHD (104981313).
Step 9: Fumarate <=> (S)-Malate. (S)-Malate <=> Fumarate + H2O (R01082, EC 4.2.1.2). Catalysed by fumarate hydratase, class II: FH (104986213).
Step 10: (S)-Malate <=> Oxaloacetate. (S)-Malate + NAD+ <=> Oxaloacetate + NADH + H+ (R00342, EC 1.1.1.37). Catalysed by malate dehydrogenase: MDH1 (105005335); malate dehydrogenase: MDH2 (104998921).

## Reaction sequence 4
Step 1: Glycine + Lipoylprotein <=> [Protein]-S8-aminomethyldihydrolipoyllysine + CO2 (R03425, EC 1.4.4.2). Catalysed by glycine cleavage system P protein (glycine dehydrogenase): GLDC (105000914).
Step 2: [Protein]-S8-aminomethyldihydrolipoyllysine + Tetrahydrofolate <=> Dihydrolipoylprotein + 5,10-Methylenetetrahydrofolate + Ammonia (R04125, EC 2.1.2.10). Catalysed by glycine cleavage system T protein (aminomethyltransferase): AMT (104997207).
Step 3: Dihydrolipoylprotein => Lipoylprotein. Dihydrolipoylprotein + NAD+ <=> Lipoylprotein + NADH + H+ (R03815, EC 1.8.1.4). Catalysed by dihydrolipoyl dehydrogenase: DLD.
Step 4: From the substrate of step 2: Glycine + Tetrahydrofolate => Ammonia + 5,10-Methylenetetrahydrofolate. Glycine + Tetrahydrofolate + NAD+ <=> 5,10-Methylenetetrahydrofolate + Ammonia + CO2 + NADH + H+ (R01221, EC 1.4.1.27). Catalysed by glycine cleavage system P protein (glycine dehydrogenase): GLDC; dihydrolipoyl dehydrogenase: DLD; glycine cleavage system T protein (aminomethyltransferase): AMT; glycine cleavage system H protein: 104988157, 104997822.

## Reaction sequence 5
Step 1: 3-Phospho-D-glycerate => 3-Phosphonooxypyruvate. 3-Phospho-D-glycerate + NAD+ <=> 3-Phosphonooxypyruvate + NADH + H+ (R01513, EC 1.1.1.95). Catalysed by D-3-phosphoglycerate dehydrogenase / 2-oxoglutarate reductase: PHGDH (104993818).
Step 2: 3-Phosphonooxypyruvate => O-Phospho-L-serine. O-Phospho-L-serine + 2-Oxoglutarate <=> 3-Phosphonooxypyruvate + L-Glutamate (R04173, EC 2.6.1.52). Catalysed by phosphoserine aminotransferase: 104996776.
Step 3: O-Phospho-L-serine => L-Serine. O-Phospho-L-serine + H2O <=> L-Serine + Orthophosphate (R00582, EC 3.1.3.3). Catalysed by phosphoserine phosphatase: PSPH (104986699).

## Reaction sequence 6
Step 1: Propanoyl-CoA => (S)-Methylmalonyl-CoA. ATP + Propanoyl-CoA + HCO3- <=> ADP + Orthophosphate + (S)-Methylmalonyl-CoA (R01859, EC 6.4.1.3). Catalysed by propionyl-CoA carboxylase alpha subunit: PCCA (104982168); propionyl-CoA carboxylase beta subunit: PCCB (105001820).
Step 2: (S)-Methylmalonyl-CoA => (R)-Methylmalonyl-CoA. (R)-Methylmalonyl-CoA <=> (S)-Methylmalonyl-CoA (R02765, EC 5.1.99.1). Catalysed by methylmalonyl-CoA/ethylmalonyl-CoA epimerase: MCEE (104990924).
Step 3: (R)-Methylmalonyl-CoA <=> Succinyl-CoA (R00833, EC 5.4.99.2). Catalysed by methylmalonyl-CoA mutase: MMUT (105005164).

## Reaction sequence 7 (genes listed for only part of it)
Step 1: CO2 + D-Ribulose 1,5-bisphosphate => 3-Phospho-D-glycerate. Reaction R00024. No gene is listed for this step.
Step 2: 3-Phospho-D-glycerate <=> 3-Phospho-D-glyceroyl phosphate. Reaction R01512 (104993537, PGK2), as in step 7 of reaction sequence 1.
Step 3: 3-Phospho-D-glyceroyl phosphate <=> D-Glyceraldehyde 3-phosphate. Reaction R01061 (GAPDH, 105003797), as in step 6 of reaction sequence 1.
Step 4: D-Glyceraldehyde 3-phosphate <=> Glycerone phosphate. Reaction R01015 (TPI1), as in step 5 of reaction sequence 1.
Step 5: D-Glyceraldehyde 3-phosphate + Glycerone phosphate <=> D-Fructose 1,6-bisphosphate. Reaction R01068 (ALDOA, ALDOB, ALDOC), as in step 4 of reaction sequence 1.
Step 6: D-Fructose 1,6-bisphosphate => D-Fructose 6-phosphate. D-Fructose 1,6-bisphosphate + H2O <=> D-Fructose 6-phosphate + Orthophosphate (R00762, EC 3.1.3.11). Catalysed by fructose-1,6-bisphosphatase I: FBP1 (104985725), FBP2 (104985726).
Step 7: D-Fructose 6-phosphate + D-Glyceraldehyde 3-phosphate <=> D-Erythrose 4-phosphate + D-Xylulose 5-phosphate. Reaction R01067 (TKT, TKTL2), as in step 8 of reaction sequence 2.
Step 8: D-Erythrose 4-phosphate + Glycerone phosphate => Sedoheptulose 1,7-bisphosphate. Sedoheptulose 1,7-bisphosphate <=> Glycerone phosphate + D-Erythrose 4-phosphate (R01829, EC 4.1.2.13). Catalysed by fructose-bisphosphate aldolase, class I: ALDOA, ALDOB, ALDOC.
Step 9: From the product of step 7: D-Erythrose 4-phosphate + D-Fructose 6-phosphate <=> Sedoheptulose 7-phosphate + D-Glyceraldehyde 3-phosphate. Reaction R08575 (TALDO1), as in step 7 of reaction sequence 2.
Step 10: From the product of step 8: Sedoheptulose 1,7-bisphosphate => Sedoheptulose 7-phosphate. Reaction R01845. No gene is listed for this step.
Step 11: Sedoheptulose 7-phosphate + D-Glyceraldehyde 3-phosphate <=> D-Ribose 5-phosphate + D-Xylulose 5-phosphate. Reaction R01641 (TKT, TKTL2), as in step 6 of reaction sequence 2.
Step 12: D-Ribose 5-phosphate <=> D-Ribulose 5-phosphate. Reaction R01056 (RPIA), as in step 5 of reaction sequence 2.
Step 13: From the product of step 11: D-Xylulose 5-phosphate <=> D-Ribulose 5-phosphate. Reaction R01529 (RPE), as in step 4 of reaction sequence 2.
Step 14: D-Ribulose 5-phosphate => D-Ribulose 1,5-bisphosphate. Reaction R01523. No gene is listed for this step.

## Reaction sequence 8 (genes listed for only part of it)
Step 1: Propanoyl-CoA => Propenoyl-CoA. Electron-transferring flavoprotein + Propanoyl-CoA <=> Reduced electron-transferring flavoprotein + Propenoyl-CoA (R04432, EC 1.3.8.1). Catalysed by butyryl-CoA dehydrogenase: ACADS (104980065). Alternatively: Propanoyl-CoA + Oxygen <=> Propenoyl-CoA + Hydrogen peroxide (R12356, EC 1.3.3.6). Catalysed by acyl-CoA oxidase: ACOX3 (104985230), ACOX1 (105000361).
Step 2: Propenoyl-CoA => 3-Hydroxypropionyl-CoA. 3-Hydroxypropionyl-CoA <=> Propenoyl-CoA + H2O (R03045, EC 4.2.1.17). Catalysed by enoyl-CoA hydratase: ECHS1 (105001339).
Step 3: 3-Hydroxypropionyl-CoA => 3-Hydroxypropanoate. 3-Hydroxypropanoate + CoA <=> 3-Hydroxypropionyl-CoA + H2O (R03158, EC 3.1.2.4). Catalysed by 3-hydroxyisobutyryl-CoA hydrolase: HIBCH (105005046).
Step 4: 3-Hydroxypropanoate => 3-Oxopropanoate. Reaction R01608. No gene is listed for this step.
Step 5: 3-Oxopropanoate => Acetyl-CoA. 3-Oxopropanoate + CoA + NAD+ <=> Acetyl-CoA + CO2 + NADH + H+ (R00705, EC 1.2.1.18, 1.2.1.27). Catalysed by malonate-semialdehyde dehydrogenase (acetylating) / methylmalonate-semialdehyde dehydrogenase: ALDH6A1 (105000081). Alternatively: 3-Oxopropanoate + CoA + NADP+ <=> Acetyl-CoA + CO2 + NADPH + H+ (R00706, EC 1.2.1.18). Catalysed by malonate-semialdehyde dehydrogenase (acetylating) / methylmalonate-semialdehyde dehydrogenase: ALDH6A1.

## Reaction sequence 9 (genes listed for only part of it)
Step 1: D-Ribulose 1,5-bisphosphate => 2-Phosphoglycolate + 3-Phospho-D-glycerate. Reaction R03140. No gene is listed for this step.
Step 2: 2-Phosphoglycolate => Glycolate. Reaction R01334. No gene is listed for this step.
Step 3: Glycolate + Oxygen <=> Glyoxylate + Hydrogen peroxide (R00475, EC 1.1.3.15). Catalysed by (S)-2-hydroxy-acid oxidase: HAO1 (104986046), HAO2 (104993820).
Step 4: Hydrogen peroxide => Oxygen. 2 Hydrogen peroxide <=> Oxygen + 2 H2O (R00009, EC 1.11.1.6). Catalysed by catalase: CAT (104982462).
Step 5: From the product of step 3: Glyoxylate + L-Glutamate => 2-Oxoglutarate + Glycine. Glycine + 2-Oxoglutarate <=> Glyoxylate + L-Glutamate (R00372, EC 2.6.1.44). Catalysed by alanine-glyoxylate transaminase / (R)-3-amino-2-methylpropionate-pyruvate transaminase: AGXT2 (104998563).
  Alternative to step 5: Glyoxylate => Glycine. L-Alanine + Glyoxylate <=> Pyruvate + Glycine (R00369, EC 2.6.1.44). Catalysed by alanine-glyoxylate transaminase / (R)-3-amino-2-methylpropionate-pyruvate transaminase: AGXT2.
Step 6: Glycine => L-Serine. 5,10-Methylenetetrahydrofolate + Glycine + H2O <=> Tetrahydrofolate + L-Serine (R00945, EC 2.1.2.1). Catalysed by glycine hydroxymethyltransferase: SHMT2 (104988114), SHMT1 (104990670).
Step 7: L-Serine + Glyoxylate => Hydroxypyruvate + Glycine. Reaction R00588. No gene is listed for this step.
Step 8: Hydroxypyruvate => D-Glycerate. Reaction R01388 or R01392. No gene is listed for this step.
Step 9: D-Glycerate => 3-Phospho-D-glycerate. Reaction R01514. No gene is listed for this step.
Step 10: From the product of step 7: Glycine => Ammonia. Reaction R01221 (GLDC, DLD, AMT, 104988157, 104997822), as in step 4 of reaction sequence 4.

## Reaction sequence 10 (genes listed for only part of it)
Step 1: Phosphoenolpyruvate => Oxaloacetate. Reaction R00345. No gene is listed for this step.
Step 2: Oxaloacetate <=> L-Aspartate. L-Aspartate + 2-Oxoglutarate <=> Oxaloacetate + L-Glutamate (R00355, EC 2.6.1.1). Catalysed by aspartate aminotransferase, cytoplasmic: GOT1L1 (104987729), GOT1 (105002731); aspartate aminotransferase, mitochondrial: GOT2 (105004276).
Step 3: L-Aspartate <=> Oxaloacetate. Reaction R00355 (GOT1L1, GOT1, GOT2), as in step 2 of reaction sequence 10.
Step 4: Oxaloacetate <=> (S)-Malate. Reaction R00342 (MDH1, MDH2), as in step 10 of reaction sequence 3.
Step 5: (S)-Malate <=> Pyruvate. (S)-Malate + NAD+ <=> Pyruvate + CO2 + NADH + H+ (R00214, EC 1.1.1.38). Catalysed by malate dehydrogenase (oxaloacetate-decarboxylating): ME2 (104995796).
Step 6: Pyruvate <=> L-Alanine. L-Alanine + 2-Oxoglutarate <=> Pyruvate + L-Glutamate (R00258, EC 2.6.1.2). Catalysed by alanine transaminase: GPT (104986881), GPT2 (104991439).
Step 7: L-Alanine <=> Pyruvate. Reaction R00258 (GPT, GPT2), as in step 6 of reaction sequence 10.
Step 8: Pyruvate => Phosphoenolpyruvate. Reaction R00206. No gene is listed for this step.

## Further reactions
  Crotonoyl-CoA <=> (S)-3-Hydroxybutanoyl-CoA. (S)-3-Hydroxybutanoyl-CoA <=> Crotonoyl-CoA + H2O (R03026, EC 4.2.1.17). Catalysed by enoyl-CoA hydratase: ECHS1.
  Acetoacetyl-CoA <=> Acetyl-CoA. 2 Acetyl-CoA <=> CoA + Acetoacetyl-CoA (R00238, EC 2.3.1.9). Catalysed by acetyl-CoA C-acetyltransferase: ACAT2 (104989285), ACAT1 (105005009).
  (2S)-Ethylmalonyl-CoA <=> (2R)-Ethylmalonyl-CoA (R09979, EC 5.1.99.1). Catalysed by methylmalonyl-CoA/ethylmalonyl-CoA epimerase: MCEE.
  Pyruvate => Oxaloacetate. ATP + Pyruvate + HCO3- <=> ADP + Orthophosphate + Oxaloacetate (R00344, EC 6.4.1.1). Catalysed by pyruvate carboxylase: PC (104986979).
  D-Glycerate => 2-Phospho-D-glycerate. D-Glycerate + ATP <=> 2-Phospho-D-glycerate + ADP (R08572, EC 2.7.1.165). Catalysed by glycerate 2-kinase: GLYCTK (104997141).
  Acetate => Acetyl-CoA. ATP + Acetate + CoA <=> AMP + Diphosphate + Acetyl-CoA (R00235, EC 6.2.1.1). Catalysed by acetyl-CoA synthetase: ACSS1 (104986151), ACSS2 (104999336).
  Glycerone => Glycerone phosphate. ATP + Glycerone <=> ADP + Glycerone phosphate (R01011, EC 2.7.1.29). Catalysed by triose/dihydroxyacetone kinase / FAD-AMP lyase (cyclizing): TKFC (104983607).
  (S)-Malate <=> Pyruvate + CO2. (S)-Malate + NADP+ <=> Pyruvate + CO2 + NADPH + H+ (R00216, EC 1.1.1.40). Catalysed by malate dehydrogenase (oxaloacetate-decarboxylating)(NADP+): ME3 (104998136), ME1 (105004211).
  D-Ribose 5-phosphate <=> 5-Phospho-alpha-D-ribose 1-diphosphate. ATP + D-Ribose 5-phosphate <=> AMP + 5-Phospho-alpha-D-ribose 1-diphosphate (R01049, EC 2.7.6.1). Catalysed by ribose-phosphate pyrophosphokinase: 104981480, PRPS1L1 (104985434).
  2-Oxoglutarate <=> L-Glutamate. L-Glutamate + NADP+ + H2O <=> 2-Oxoglutarate + Ammonia + NADPH + H+ (R00248, EC 1.4.1.3). Catalysed by glutamate dehydrogenase (NAD(P)+): GLUD1 (104998988).
  Pyruvate => Acetyl-CoA. Pyruvate + CoA + NAD+ <=> Acetyl-CoA + CO2 + NADH + H+ (R00209, EC 1.2.1.104). Catalysed by pyruvate dehydrogenase E1 component subunit alpha: PDHA2 (104994676); pyruvate dehydrogenase E1 component subunit beta: PDHB (104997082); dihydrolipoyl dehydrogenase: DLD; pyruvate dehydrogenase E2 component (dihydrolipoyllysine-residue acetyltransferase): DLAT (105005035).
  Butanoyl-CoA => Crotonoyl-CoA. Butanoyl-CoA + FAD <=> FADH2 + Crotonoyl-CoA (R01175, EC 1.3.3.6, 1.3.8.1). Catalysed by acyl-CoA oxidase: ACOX3, ACOX1; butyryl-CoA dehydrogenase: ACADS.
  2-Oxoglutarate => Succinyl-CoA. 2-Oxoglutarate + CoA + NAD+ <=> Succinyl-CoA + CO2 + NADH + H+ (R08549, EC 1.2.1.105). Catalysed by 2-oxoglutarate dehydrogenase E1 component: OGDH, OGDHL; dihydrolipoyl dehydrogenase: DLD; 2-oxoglutarate dehydrogenase E2 component (dihydrolipoamide succinyltransferase): DLST.
  alpha-D-Glucose 6-phosphate <=> beta-D-Fructose 6-phosphate (R02740, EC 5.3.1.9). Catalysed by glucose-6-phosphate isomerase: GPI.
  L-Serine => Ammonia + Pyruvate. L-Serine <=> Pyruvate + Ammonia (R00220, EC 4.3.1.17, 4.3.1.19). Catalysed by L-serine/L-threonine ammonia-lyase: SDSL (104980015), SDS (104980016).
  Ammonia => Carbamoyl phosphate. 2 ATP + Ammonia + CO2 + H2O <=> 2 ADP + Orthophosphate + Carbamoyl phosphate (R00149, EC 6.3.4.16). Catalysed by carbamoyl-phosphate synthase (ammonia): CPS1 (105003728).
  D-Gluconic acid => 6-Phospho-D-gluconate. ATP + D-Gluconic acid <=> ADP + 6-Phospho-D-gluconate (R01737, EC 2.7.1.12). Catalysed by gluconokinase: IDNK (104988674).
  Formaldehyde => Formate. S-Formylglutathione + H2O <=> Formate + Glutathione (R00527, EC 3.1.2.12). Catalysed by S-formylglutathione hydrolase: ESD (104999153).
  Formaldehyde => Formate. S-(Hydroxymethyl)glutathione + NAD+ <=> S-Formylglutathione + NADH + H+ (R06983, EC 1.1.1.284). Catalysed by S-(hydroxymethyl)glutathione dehydrogenase / alcohol dehydrogenase: ADH5 (104994666).
  D-Glucono-1,5-lactone => D-Gluconic acid. D-Glucono-1,5-lactone + H2O <=> D-Gluconic acid (R01519, EC 3.1.1.17). Catalysed by gluconolactonase: RGN (104999491).

This pathway is Carbon metabolism - Bison bison bison (American bison).
KEGG pathway bbis01200
Class: Pathway map

Carbon metabolism is the most basic aspect of life. This map presents an overall view of central carbon metabolism, where the number of carbons is shown for each compound denoted by a circle, excluding a cofactor (CoA, CoM, THF, or THMPT) that is replaced by an asterisk. The map contains carbon utilization pathways of glycolysis (map00010), pentose phosphate pathway (map00030), and citrate cycle (map00020), and six known carbon fixation pathways (map00710 and map00720) as well as some pathways of methane metabolism (map00680). The six carbon fixation pathways are: (1) reductive pentose phosphate cycle (Calvin cycle) in plants and cyanobacteria that perform oxygenic photosynthesis, (2) reductive citrate cycle in photosynthetic green sulfur bacteria and some chemolithoautotrophs, (3) 3-hydroxypropionate bi-cycle in photosynthetic green nonsulfur bacteria, two variants of 4-hydroxybutyrate pathways in Crenarchaeota called (4) hydroxypropionate-hydroxybutyrate cycle and (5) dicarboxylate-hydroxybutyrate cycle, and (6) reductive acetyl-CoA pathway in methanogenic bacteria.

## Modules complete in this genome
  Serine biosynthesis, glycerate-3P => serine (M00020)
  Citrate cycle, first carbon oxidation, oxaloacetate => 2-oxoglutarate (M00010)
  Citrate cycle, second carbon oxidation, 2-oxoglutarate => oxaloacetate (M00011)
  Glycolysis, core module involving three-carbon compounds (M00002)
  Pentose phosphate pathway (Pentose phosphate cycle) (M00004)
  PRPP biosynthesis, ribose-5P => PRPP (M00005)
  Pentose phosphate pathway, oxidative phase, glucose-6P => ribulose-5P (M00006)
  Glycolysis (Embden-Meyerhof pathway), glucose => pyruvate (M00001)
  Pentose phosphate pathway, non-oxidative phase, fructose-6P => ribose-5P (M00007)
  Citrate cycle (TCA cycle, Krebs cycle) (M00009)
  Propanoyl-CoA metabolism, propanoyl-CoA => succinyl-CoA (M00741)
  Glycine cleavage system (M00621)
  Pyruvate oxidation, pyruvate => acetyl-CoA (M00307)
